One carbon pool by folate in Chlamydia psittaci VS225
Subsystem of Path2Models BMID000000142745, a genome-scale metabolic model of Chlamydia psittaci VS225. It holds 14 reactions and 5 genes.
The model assigns no subsystems; reactions are grouped by the KEGG pathway of their KEGG reaction, so a group may be only a fragment of its pathway. Arrows are two-way because the pipeline did not curate directions.

- (6R)-5,10-methylenetetrahydrofolate + H2O + glycine ⇌ L-serine + (6S)-5,6,7,8-tetrahydrofolate in the intracellular. 5,10-Methylenetetrahydrofolate:glycine hydroxymethyltransferase (EC 2.1.2.1), encoded by B600_0265. KEGG R00945.
- H(+) + NADH(2-) + dihydrofolate(2-) ⇌ (6S)-5,6,7,8-tetrahydrofolate + NAD(+) in the intracellular. 5,6,7,8-tetrahydrofolate:NAD+ oxidoreductase (EC 1.5.1.3), encoded by B600_1140. KEGG R00936.
- H(+) + NADH(2-) + folate ⇌ dihydrofolate(2-) + NAD(+) in the intracellular. dihydrofolate:NAD+ oxidoreductase (EC 1.5.1.3), encoded by B600_1140. KEGG R02235.
- H(+) + dihydrofolate(2-) + NADPH ⇌ NADP(+) + (6S)-5,6,7,8-tetrahydrofolate in the intracellular. 5,6,7,8-tetrahydrofolate:NADP+ oxidoreductase (EC 1.5.1.3), encoded by B600_1140. KEGG R00939.
- H(+) + NADPH + folate ⇌ dihydrofolate(2-) + NADP(+) in the intracellular. dihydrofolate:NADP+ oxidoreductase (EC 1.5.1.3), encoded by B600_1140. KEGG R02236.
- (6R)-5,10-methylenetetrahydrofolate + NADP(+) ⇌ (6R)-5,10-methenyltetrahydrofolate + NADPH in the intracellular. 5,10-methylenetetrahydrofolate:NADP+ oxidoreductase (EC 1.5.1.5), encoded by B600_0523. KEGG R01220.
- H2O + (6R)-5,10-methenyltetrahydrofolate ⇌ H(+) + 10-formyltetrahydrofolate(2-) in the intracellular. 5,10-Methenyltetrahydrofolate 5-hydrolase (decyclizing) (EC 3.5.4.9, 6.3.4.3), encoded by B600_0523. KEGG R01655.
- (6S)-5,6,7,8-tetrahydrofolate + N-formylmethionyl-tRNA(fMet) ⇌ 10-formyltetrahydrofolate(2-) + Met-tRNA(Met) in the intracellular. 10-Formyltetrahydrofolate:L-methionyl-tRNA N-formyltransferase (EC 2.1.2.9), encoded by B600_0111. KEGG R03940.
- H(+) + ATP + 5-Formyltetrahydrofolate ⇌ H(+) + (6R)-5,10-methenyltetrahydrofolate + ADP + phosphate in the intracellular. 5-Formyltetrahydrofolate cyclo-ligase (ADP-forming) (EC 6.3.3.2), encoded by B600_1136. KEGG R02301.
- (6R)-5,10-methylenetetrahydrofolate + NAD(+) ⇌ NADH(2-) + (6R)-5,10-methenyltetrahydrofolate in the intracellular. 5,10-methylenetetrahydrofolate:NAD+ oxidoreductase (EC 1.5.1.15, 1.5.1.5), encoded by B600_0523. KEGG R01218.
- 2 H(+) + 2 NADH(2-) + folate ⇌ (6S)-5,6,7,8-tetrahydrofolate + 2 NAD(+) in the intracellular. 5,6,7,8-tetrahydrofolate:NAD+ oxidoreductase (EC 1.5.1.3), encoded by B600_1140. KEGG R00937.
- 2 H(+) + 2 NADPH + folate ⇌ 2 NADP(+) + (6S)-5,6,7,8-tetrahydrofolate in the intracellular. 5,6,7,8-tetrahydrofolate:NADP+ oxidoreductase (EC 1.5.1.3), encoded by B600_1140. KEGG R00940.
- D-alanine zwitterion + (6R)-5,10-methylenetetrahydrofolate + H2O ⇌ 2-methylserine zwitterion + (6S)-5,6,7,8-tetrahydrofolate in the intracellular. 5,10-Methylenetetrahydrofolate:D-alanine 2-hydroxymethyltransferase (EC 2.1.2.7), encoded by B600_0265. KEGG R01225.
- NH4(+) + dihydrolipoylprotein + (6R)-5,10-methylenetetrahydrofolate ⇌ (6S)-5,6,7,8-tetrahydrofolate + S(8)-aminomethyldihydrolipoylprotein in the intracellular. S-aminomethyldihydrolipoylprotein:(6S)-tetrahydrofolate aminomethyltransferase (ammonia-forming) (EC 2.1.2.10), encoded by B600_0265. KEGG R04125.

Genes: B600_0265, B600_1140, B600_0523, B600_1136, B600_0111